One subsystem of Lactobacillus brevis ATCC 367 (princebaban11-AxcGod/Cognibiota_Insilico), a genome-scale metabolic model of Levilactobacillus brevis ATCC 367: 3 reactions and 2 genes.
The model file names no subsystems; reactions are grouped by the subsystem or pathway that their identifiers have in BiGG, VMH, KEGG or MetaCyc, so a group may be only a fragment of its pathway.

- phosphate + N-Ribosylnicotinamide ⇌ H+ + Nicotinamide + Alpha-D-ribose 1-phosphate in the cytosol. Purine-Nucleoside Phosphorylase (EC 2.4.2, 2.4.2.1), encoded by 387344.13.peg.1497.
- H+ + Nicotinate + Alpha-D-ribose 1-phosphate ⇌ Nicotinate-D-ribonucleoside + phosphate in the cytosol. Nucleotide phosphatase (EC 2.4.2.1), encoded by 387344.13.peg.1497.
- H2O + Nicotinate-D-ribonucleotide → Nicotinate-D-ribonucleoside + phosphate in the cytosol. Nicotinate D-Ribonucleotide Phosphohydrolase (EC 3.1.3.-, 3.1.3.5), encoded by 387344.13.peg.43.

Subsystem: NAD Metabolism